Phosphatidylcholine Biosynthesis PC(20:0/22:5(4Z,7Z,10Z,13Z,16Z)) (SMP0014587, PW015458)

Organism: Homo sapiens
Category: Metabolite Pathway / Metabolic

Summary:
Phosphatidylcholines (PC) are a class of phospholipids that incorporate a phosphocholine headgroup into a diacylglycerol backbone. They are the most abundant phospholipid in eukaryotic cell membranes and has both structural and signalling roles. In eukaryotes, there exist two phosphatidylcholine biosynthesis pathways: the Kennedy pathway and the methylation pathway. The Kennedy pathway begins with the direct phosphorylation of free choline into phosphocholine followed by conversion into CDP-choline and subsequently phosphatidylcholine. It is the major synthesis route in animals. The methylation pathway involves the 3 successive methylations of phosphatidylethanolamine to form phosphatidylcholine. The first reaction of the Kennedy pathway involves the cytosol-localized enzyme choline/ethanolamine kinase catalyzing the conversion of choline into phosphocholine. Second, choline-phosphate cytidylyltransferase, localized to the endoplasmic reticulum membrane, catalyzes the conversion of phosphocholine to CDP-choline. Last, choline/ethanolaminephosphotransferase catalyzes phosphatidylcholine biosynthesis from CDP-choline. It requires either magnesium or manganese ions as cofactors. A parallel Kennedy pathway forms phosphatidylethanolamine from ethanolamine - the only difference being a different enzyme, ethanolamine-phosphate cytidylyltransferase, catalyzing the second step. Phosphatidylethanolamine is also synthesized from phosphatidylserine in the mitochondrial membrane by phosphatidylserine decarboxylase. Phosphatidylethanolamine funnels into the methylation pathway in which phosphatidylethanolamine N-methyltransferase (PEMT) then catalyzes three sequential N-methylation steps to convert phosphatidylethanolamine to phosphatidylcholine. PEMT uses S-adenosyl-L-methionine as a methyl donor.

Reactions:
1. PS(20:0/22:5(4Z,7Z,10Z,13Z,16Z)) => PE(20:0/22:5(4Z,7Z,10Z,13Z,16Z)) + Carbon dioxide; catalysed by Phosphatidylserine decarboxylase proenzyme (PISD)
2. PE(20:0/22:5(4Z,7Z,10Z,13Z,16Z)) + S-Adenosylmethionine => S-Adenosylhomocysteine + PE-NMe(20:0/22:5(4Z,7Z,10Z,13Z,16Z)); catalysed by Phosphatidylethanolamine N-methyltransferase (PEMT)
3. PE-NMe(20:0/22:5(4Z,7Z,10Z,13Z,16Z)) + S-Adenosylmethionine => S-Adenosylhomocysteine + PE-NMe2(20:0/22:5(4Z,7Z,10Z,13Z,16Z)); catalysed by Phosphatidylethanolamine N-methyltransferase (PEMT); EC 2.1.1.71
4. PE-NMe2(20:0/22:5(4Z,7Z,10Z,13Z,16Z)) + S-Adenosylmethionine => PC(20:0/22:5(4Z,7Z,10Z,13Z,16Z)) + S-Adenosylhomocysteine; catalysed by Phosphatidylethanolamine N-methyltransferase (PEMT); EC 2.1.1.71
5. Ethanolamine + Adenosine triphosphate => Adenosine diphosphate + Hydrogen Ion + O-Phosphoethanolamine; catalysed by Choline kinase alpha (CHKA); EC 2.7.1.82
6. Cytidine triphosphate + O-Phosphoethanolamine => CDP-Ethanolamine + Pyrophosphate; catalysed by Ethanolamine-phosphate cytidylyltransferase (PCYT2); EC 2.7.7.14
7. DG(20:0/22:5(4Z,7Z,10Z,13Z,16Z)/0:0) + CDP-Ethanolamine => Cytidine monophosphate + PE(20:0/22:5(4Z,7Z,10Z,13Z,16Z)); catalysed by Choline/ethanolaminephosphotransferase 1 (CEPT1)
8. Choline + Adenosine triphosphate => Adenosine diphosphate + Phosphorylcholine; catalysed by Choline kinase alpha (CHKA)
9. Cytidine triphosphate + Phosphorylcholine => CDP-Choline + Pyrophosphate; catalysed by Choline-phosphate cytidylyltransferase A (PCYT1A); EC 2.7.7.15
10. DG(20:0/22:5(4Z,7Z,10Z,13Z,16Z)/0:0) + CDP-Choline => Cytidine monophosphate + PC(20:0/22:5(4Z,7Z,10Z,13Z,16Z)) + Hydrogen Ion; catalysed by Choline/ethanolaminephosphotransferase 1 (CEPT1)

Proteins:
Phosphatidylethanolamine N-methyltransferase (PEMT, Q9UBM1); Phosphatidylserine decarboxylase proenzyme (PISD, Q9UG56); Ethanolamine-phosphate cytidylyltransferase (PCYT2, Q99447); Choline/ethanolaminephosphotransferase 1 (CEPT1, Q9Y6K0); Choline kinase alpha (CHKA, P35790); Choline-phosphate cytidylyltransferase A (PCYT1A, P49585)

Metabolites:
Adenosine diphosphate; Adenosine triphosphate; CDP-Choline; CDP-Ethanolamine; Carbon dioxide; Choline; Cytidine monophosphate; Cytidine triphosphate; DG(20:0/22:5(4Z,7Z,10Z,13Z,16Z)/0:0); Ethanolamine; Hydrogen Ion; O-Phosphoethanolamine; PC(20:0/22:5(4Z,7Z,10Z,13Z,16Z)); PE(20:0/22:5(4Z,7Z,10Z,13Z,16Z)); PE-NMe(20:0/22:5(4Z,7Z,10Z,13Z,16Z)); PE-NMe2(20:0/22:5(4Z,7Z,10Z,13Z,16Z)); PS(20:0/22:5(4Z,7Z,10Z,13Z,16Z)); Phosphorylcholine; Pyrophosphate; S-Adenosylhomocysteine; S-Adenosylmethionine

References:
PMID 19915674, PMID 22791820, PMID 10893425, PMID 24387990, PMID 24387991, PMID 7918629, PMID 9083101, PMID 14702039